Pathway: Nitrogen cycle - Citricoccus sp. SGAir0253
KEGG pathway cig01310
Organism: Citricoccus sp. SGAir0253 (Prokaryotes > Bacteria > Actinomycetota > Citricoccus)
The steps and any description are KEGG's general ones. This genome's genes are matched to them by orthology.
Class: Pathway map

This map is essentially the same as map00910 Nitrogen metabolism, but an emphasis here is how chemical compounds are transformed as a biogeochemical cycle and how different microorganisms are involved in specific transformation processes represented by KEGG module M numbers. They include: nitrogen fixation of converting atmospheric nitrogen to ammonia by diazotrophs, such as Rhizobium and Klebsiella, nitrification or oxidation of ammonia to nitrite and nitrate by denitrifying bacteria, such as Nitrosospira, denitrification or reduction of nitrate ultimately to molecular nitrogen by denitrifying bacteria, such as Pseudomonas, dissimilatory nitrate reduction from nitrate to ammonia by many bacteria including Enterobacteria, and annamox or anaerobic ammonium oxidation for conversion of nitrite and ammonium ion directly to molecular nitrogen by certain Planctomycetota. In the nitrogen cycle, eukaryotes are involved only in the energy-consuming assimilatory nitrate reduction. More details of organism groups responsible for each transformation step can be viewed from Taxonomy mapping.

## Dissimilatory nitrate reduction, nitrate => ammonia (module M00530, complete in this genome)
(1) Nitrate => Nitrite. Nitrite + Acceptor + H2O <=> Nitrate + Reduced acceptor (R00798, EC 1.7.99.-). Catalysed by nitrate reductase / nitrite oxidoreductase, alpha subunit: E7744_10365; nitrate reductase / nitrite oxidoreductase, beta subunit: narH (E7744_10360); nitrate reductase gamma subunit: narI (E7744_10350). Alternatively: Nitrate + Hydroquinone <=> Nitrite + Quinone + H2O (R09497, EC 1.7.5.1). Catalysed by nitrate reductase / nitrite oxidoreductase, alpha subunit: E7744_10365; nitrate reductase / nitrite oxidoreductase, beta subunit: narH; nitrate reductase gamma subunit: narI.
(2) Nitrite => Ammonia. Ammonia + 3 NAD+ + 2 H2O <=> Nitrite + 3 NADH + 3 H+ (R00787, EC 1.7.1.15). Catalysed by nitrite reductase (NADH) small subunit: nirD (E7744_03740).

## Modules complete in this genome
- Dissimilatory nitrate reduction, nitrate => ammonia (M00530)
